One subsystem of Lreu_CF48_3A (Lactobacillus_reuteri_MM41A_GEM), a genome-scale metabolic model of Limosilactobacillus reuteri: 95 reactions and 101 genes.
The model file names no subsystems; reactions are grouped by the subsystem or pathway that their identifiers have in BiGG, VMH, KEGG or MetaCyc, so a group may be only a fragment of its pathway.

1. 5'-deoxyadenosine nuclosidase
   5'-Deoxyadenosine + H2O → 5'-deoxyribose + Adenine  (cytosol)
   Genes: HMPREF0534_RS07150

2. D-alanine transaminase
   D-Alanine + Pyridoxal 5'-phosphate → Pyridoxamine 5'-phosphate + Pyruvate  (cytosol)
   Genes: HMPREF0534_RS09815 or b0870_missing

3. 1-deoxy-D-xylulose 5-phosphate synthase, EC 2.2.1.7
   Glyceraldehyde 3-phosphate + H+ + Pyruvate → CO2 + 1-deoxy-D-xylulose 5-phosphate  (cytosol)
   Genes: LAR_RS05685_missing or HMPREF0534_RS06475

4. thiazole phosphate synthesis
   ATP + L-Cysteine + 1-deoxy-D-xylulose 5-phosphate + L-Tyrosine → 4-Hydroxy-benzyl alcohol + 4-Methyl-5-(2-phosphoethyl)-thiazole + L-Alanine + AMP + CO2 + H2O + H+ + Diphosphate  (cytosol)
   Genes: HMPREF0534_RS03290

5. Alanine transaminase
   L-Alanine + Pyridoxal 5'-phosphate → Pyridoxamine 5'-phosphate + Pyruvate  (cytosol)
   Genes: b0870_missing or HMPREF0534_RS09815

6. Thiazole phosphate synthesis
   ATP + Dehydroglycine + 1-deoxy-D-xylulose 5-phosphate + H+ + IscS with bound sulfur + NADPH → 4-Methyl-5-(2-phosphoethyl)-thiazole + AMP + CO2 + 2 H2O + IscS sulfur acceptor protein + NADP+ + Diphosphate  (cytosol)
   Genes: HMPREF0534_RS07455 and b3990_missing and HMPREF0534_RS07805 and HMPREF0534_RS07145 and b4407_missing

7. ISC Cysteine desulfuration
   L-Cysteine + IscS sulfur acceptor protein → L-Alanine + IscS with bound sulfur  (cytosol)
   Genes: HMPREF0534_RS07145

8. ISC [2Fe-2S] regeneration
   [2Fe-1S] desulfurated iron-sulfur cluster + IscS with bound sulfur + IscU scaffold protein → 4 H+ + IscS sulfur acceptor protein + IscU with bound [2Fe-2S] cluster  (cytosol)
   Genes: b2529_missing and HMPREF0534_RS07145

9. ISC [2Fe-2S] Synthesis II
   FADH2 + 2 Fe2+ + 2 IscS with bound sulfur + IscU with bound [2Fe-2S] cluster → FAD + 6 H+ + 2 IscS sulfur acceptor protein + IscU with two bound [2Fe-2S] clusters  (cytosol)
   Genes: HMPREF0534_RS07145 and b2529_missing

10. ISC [2Fe-2S] Synthesis
   FADH2 + 2 Fe2+ + 2 IscS with bound sulfur + IscU scaffold protein → FAD + 6 H+ + 2 IscS sulfur acceptor protein + IscU with bound [2Fe-2S] cluster  (cytosol)
   Genes: HMPREF0534_RS07145 and b2529_missing

11. MoaD sulfuration (nadh, assumed)
   IscS with bound sulfur + MoaD Protein with bound AMP + NADH → AMP + IscS sulfur acceptor protein + MoaD Protein with thiocarboxylate + NAD+  (cytosol)
   Genes: b0784_missing and HMPREF0534_RS07145

12. S-adenosylmethione:2-demthylmenaquinole methyltransferase (menaquinone 8), EC 2.1.1.163
   2-Demethylmenaquinol 8 + S-Adenosyl-L-methionine → S-Adenosyl-L-homocysteine + H+ + Menaquinol 8  (cytosol)
   Genes: HMPREF0534_RS06200

13. S-adenosylmethione:2-demethylmenaquinone methyltransferase
   2-Demethylmenaquinone 8 + S-Adenosyl-L-methionine → S-Adenosyl-L-homocysteine + H+ + Menaquinone 8  (cytosol)
   Genes: HMPREF0534_RS06200

14. Cobinamide adenyltransferase, EC 2.5.1.17
   ATP + Cobinamide + H2O ⇌ Adenosyl cobinamide + Phosphate + Diphosphate  (cytosol)
   Genes: HMPREF0534_RS00540 or HMPREF0534_RS00600

15. Adenosyl cobinamide kinase, EC 2.7.1.156
   Adenosyl cobinamide + ATP → Adenosyl cobinamide phosphate + ADP + H+  (cytosol)
   Genes: HMPREF0534_RS00725

16. Adenosyl cobinamide phosphate guanyltransferase, EC 2.7.7.62
   Adenosyl cobinamide phosphate + GTP + H+ → Adenosine-GDP-cobinamide + Diphosphate  (cytosol)
   Genes: HMPREF0534_RS00725

17. cob(I)alamin adenosyltransferase, EC 2.5.1.17
   ATP + Cob(I)alamin + H+ ⇌ Cobamide coenzyme + Inorganic triphosphate  (cytosol)
   Genes: HMPREF0534_RS00540 or HMPREF0534_RS00600

18. 4-(cytidine 5'-diphospho)-2-C-methyl-D-erythritol kinase, EC 2.7.1.148
   4-(cytidine 5'-diphospho)-2-C-methyl-D-erythritol + ATP → 2-phospho-4-(cytidine 5'-diphospho)-2-C-methyl-D-erythritol + ADP + H+  (cytosol)
   Genes: HMPREF0534_RS05485

19. 3,4-Dihydroxy-2-butanone-4-phosphate synthase, EC 4.1.99.12
   D-Ribulose 5-phosphate → 3,4-dihydroxy-2-butanone 4-phosphate + Formate + H+  (cytosol)
   Genes: HMPREF0534_RS02040

20. 2-dehydropantoate 2-reductase, EC 1.1.1.169
   2-Dehydropantoate + H+ + NADPH ⇌ NADP+ + (R)-Pantoate  (cytosol)
   Genes: ((HMPREF0534_RS05210 or (LLMG_RS06475_missing or HMPREF0534_RS05210)) or (lp_2532_missing or HMPREF0534_RS05210)) or (HMPREF0534_RS05210 or HMPREF0534_RS02575)

21. 1-Deoxy-D-xylulose kinase, EC 2.7.1.-
   ATP + 1-deoxy-D-xylulose → ADP + 1-deoxy-D-xylulose 5-phosphate + H+  (cytosol)
   Genes: HMPREF0534_RS04265

22. Erythrose 4-phosphate dehydrogenase, EC 1.2.1.72
   D-Erythrose 4-phosphate + H2O + NAD+ ⇌ 4-Phospho-D-erythronate + 2 H+ + NADH  (cytosol)
   Genes: b2927_missing or HMPREF0534_RS02365

23. Ferrochelatase, EC 4.99.1.1
   Fe2+ + Protoporphyrin → 2 H+ + Protoheme  (cytosol)
   Genes: b2431_missing or HMPREF0534_RS03510 or b1019_missing

24. flavin reductase, EC 1.5.1.30, 1.5.1.41
   H+ + NADPH + Riboflavin → NADP+ + Reduced riboflavin  (cytosol)
   Genes: HMPREF0534_RS07825

25. GDP diphosphokinase, EC 2.7.6.5
   ATP + GDP → AMP + H+ + Guanosine 3',5'-bis(diphosphate)  (cytosol)
   Genes: b2784_missing or HMPREF0534_RS04790

26. Guanosine-3',5'-bis(diphosphate) 3'-diphosphatase, EC 3.1.7.2
   H2O + Guanosine 3',5'-bis(diphosphate) → GDP + Diphosphate  (cytosol)
   Genes: HMPREF0534_RS04790

27. gamma-glutamylcysteine synthetase, EC 6.3.2.2
   ATP [cytosol] + L-Cysteine [cytosol] + L-Glutamate [cytosol] → ADP [cytosol] + gamma-L-Glutamyl-L-cysteine [default] + H+ [cytosol] + Phosphate [cytosol]
   Genes: HMPREF0534_RS01740 or lp_2324_missing

28. glutathione synthase, EC 6.3.2.3
   ATP [cytosol] + gamma-L-Glutamyl-L-cysteine [default] + Glycine [cytosol] → ADP [cytosol] + Reduced glutathione [cytosol] + H+ [cytosol] + Phosphate [cytosol]
   Genes: HMPREF0534_RS01740

29. Glutathione oxidoreductase, EC 1.8.1.7
   Oxidized glutathione + H+ + NADPH → 2 Reduced glutathione + NADP+  (cytosol)
   Genes: lp_0369_missing or lp_3267_missing or lp_1253_missing or HMPREF0534_RS03275 Closed in the default model.

30. GTP cyclohydrolase I, EC 3.5.4.16
   GTP + H2O → 2-Amino-4-hydroxy-6-(erythro-1,2,3-trihydroxypropyl)dihydropteridine triphosphate + Formate + H+  (cytosol)
   Genes: HMPREF0534_RS03790

31. Dihydroneopterin triphosphate pyrophosphatase, EC 3.6.1.67
   2-Amino-4-hydroxy-6-(erythro-1,2,3-trihydroxypropyl)dihydropteridine triphosphate + H2O → Dihydroneopterin monophosphate + H+ + Diphosphate  (cytosol)
   Genes: HMPREF0534_RS03800

32. GTP diphosphokinase, EC 2.7.6.5
   ATP + GTP → AMP + Guanosine 3'-diphosphate 5'-triphosphate + H+  (cytosol)
   Genes: (lp_0293_missing or HMPREF0534_RS08700 or HMPREF0534_RS04790) or (HMPREF0534_RS01720 or HMPREF0534_RS08700 or HMPREF0534_RS04790)

33. Guanosine 3'-diphosphate 5'-triphosphate 3'-diphosphatase, EC 3.1.7.2
   Guanosine 3'-diphosphate 5'-triphosphate + H2O → GTP + Diphosphate  (cytosol)
   Genes: HMPREF0534_RS04790

34. Hydroxymethylpyrimidine kinase (ATP), EC 2.7.1.49
   4-Amino-5-hydroxymethyl-2-methylpyrimidine + ATP → 4-Amino-2-methyl-5-phosphomethylpyrimidine + ADP + H+  (cytosol)
   Genes: (LLMG_RS02355_missing or HMPREF0534_RS03830) or (HMPREF0534_RS03830 or b2418_missing)

35. Phosphomethylpyrimidine kinase, EC 2.7.4.7
   4-Amino-2-methyl-5-phosphomethylpyrimidine + ATP → 2-Methyl-4-amino-5-hydroxymethylpyrimidine diphosphate + ADP  (cytosol)
   Genes: LLMG_RS02355_missing or HMPREF0534_RS03830

36. 6-hydroxymethyl-dihydropterin pyrophosphokinase, EC 2.7.6.3
   6-hydroxymethyl dihydropterin + ATP → 6-hydroxymethyl-dihydropterin pyrophosphate + AMP + H+  (cytosol)
   Genes: HMPREF0534_RS03785

37. Dihydropteroate synthase, EC 2.5.1.15
   4-Aminobenzoate + 6-hydroxymethyl-dihydropterin pyrophosphate → Dihydropteroate + Diphosphate  (cytosol)
   Genes: HMPREF0534_RS03805

38. Dihydrofolate synthase, EC 6.3.2.12, 6.3.2.17
   ATP + Dihydropteroate + L-Glutamate → ADP + 7,8-Dihydrofolate + H+ + Phosphate  (cytosol)
   Genes: HMPREF0534_RS07770 or HMPREF0534_RS03795

39. dihydrofolate reductase, EC 1.5.1.3
   7,8-Dihydrofolate + H+ + NADPH ⇌ NADP+ + 5,6,7,8-Tetrahydrofolate  (cytosol)
   Genes: HMPREF0534_RS04150

40. Isopentenyl-diphosphate D-isomerase, EC 5.3.3.2
   Isopentenyl diphosphate ⇌ Dimethylallyl diphosphate  (cytosol)
   Genes: HMPREF0534_RS06715

41. Dimethylallyltranstransferase, EC 2.5.1.1
   Dimethylallyl diphosphate + Isopentenyl diphosphate → Geranyl diphosphate + Diphosphate  (cytosol)
   Genes: HMPREF0534_RS08630 or HMPREF0534_RS06185

42. Geranyltranstransferase, EC 2.5.1.10
   Geranyl diphosphate + Isopentenyl diphosphate → Farnesyl diphosphate + Diphosphate  (cytosol)
   Genes: HMPREF0534_RS08630 or HMPREF0534_RS06185

43. Octaprenyl pyrophosphate synthase, EC 2.5.1.90
   Farnesyl diphosphate + 5 Isopentenyl diphosphate → All-trans-Octaprenyl diphosphate + 5 Diphosphate  (cytosol)
   Genes: HMPREF0534_RS06185

44. Undecaprenyl diphosphate synthase, EC 2.5.1.-, 2.5.1.31
   Farnesyl diphosphate + 8 Isopentenyl diphosphate → 8 Diphosphate + Undecaprenyl diphosphate  (cytosol)
   Genes: ((LLMG_RS05635_missing and HMPREF0534_RS04930) or (HMPREF0534_RS06185 and lp_1134_missing and HMPREF0534_RS04930)) or (HMPREF0534_RS06185 or HMPREF0534_RS04930 or HMPREF0534_RS08630)

45. Lipoate-ATP adenylate transferase, EC 2.7.7.63, 6.3.1.20
   ATP + Lipoate → Lipoyl-AMP + Diphosphate  (cytosol)
   Genes: HMPREF0534_RS00850

46. Lipoyl-adenylate protein ligase
   Lipoyl-AMP → AMP + Lipoate (protein bound)  (cytosol)
   Genes: HMPREF0534_RS00850

47. Molybdenum cofactor synthase
   2 H+ + Molybdate + Adenylated molybdopterin → AMP + Copper + H2O + Molybdenum cofactor  (cytosol)
   Genes: HMPREF0534_RS07465

48. Bis-molybdenum cofactor synthase
   Molybdenum cofactor + Adenylated molybdopterin → AMP + Bis-molybdenum cofactor + Copper  (cytosol)
   Genes: HMPREF0534_RS07465

49. NAD diphosphatase, EC 3.6.1.22, 3.6.1.9
   H2O + NAD+ → AMP + 2 H+ + NMN  (cytosol)
   Genes: b3996_missing or HMPREF0534_RS10085

50. Nicotinamide-nucleotide adenylyltransferase, EC 2.7.7.1, 2.7.7.18
   ATP + H+ + NMN → NAD+ + Diphosphate  (cytosol)
   Genes: (LLMG_RS01240_missing or HMPREF0534_RS03985) or (b4390_missing or HMPREF0534_RS03985)

51. NAD kinase, EC 2.7.1.23
   ATP + NAD+ → ADP + H+ + NADP+  (cytosol)
   Genes: HMPREF0534_RS08695

52. NAD synthase (nh3), EC 6.3.1.5, 6.3.5.1
   ATP + Deamino-NAD+ + Ammonium → AMP + H+ + NAD+ + Diphosphate  (cytosol)
   Genes: HMPREF0534_RS02890

53. nicotinamidase reversible, EC 3.5.1.19
   H2O [cytosol] + Nicotinamide [default] ⇌ Nicotinate [cytosol] + Ammonium [cytosol]
   Genes: HMPREF0534_RS06985

54. Nicotinate-nucleotide dimethylbenzimidazole phosphoribosyltransferase, EC 2.4.2.21
   5,6-Dimethylbenzimidazole + Nicotinate D-ribonucleotide → N1-(5-Phospho-alpha-D-ribosyl)-5,6-dimethylbenzimidazole + H+ + Nicotinate  (cytosol)
   Genes: HMPREF0534_RS00745

55. Octanoate non-lipoylated apo domain ligase
   ATP + H+ + Octanoate (n-C8:0) → AMP + Octanoate (protein bound) + Diphosphate  (cytosol)
   Genes: HMPREF0534_RS00850

56. 3-Oxo-glutaryl-[ACP] methyl ester synthase
   H+ + Malonyl acyl carrier protein + Malonyl-CoA methyl ester → CO2 + CoA + 3-Oxo-glutaryl-[acyl-carrier protein] methyl ester  (cytosol)
   Genes: HMPREF0534_RS07385

57. 3-Oxo-glutaryl-[ACP] methyl ester reductase
   H+ + NADPH + 3-Oxo-glutaryl-[acyl-carrier protein] methyl ester → 3-Hydroxyglutaryl-[acyl-carrier protein] methyl ester + NADP+  (cytosol)
   Genes: HMPREF0534_RS07370

58. 3-Oxo-glutaryl-[ACP] methyl ester dehydratase, EC 4.2.1.59
   3-Hydroxyglutaryl-[acyl-carrier protein] methyl ester → Enoylglutaryl-[acyl-carrier protein] methyl ester + H2O  (cytosol)
   Genes: HMPREF0534_RS07355

59. Enoylglutaryl-[ACP] methyl ester reductase, EC 1.3.1.10
   Enoylglutaryl-[acyl-carrier protein] methyl ester + H+ + NADPH → Glutaryl-[acyl-carrier protein] methyl ester + NADP+  (cytosol)
   Genes: HMPREF0534_RS07335

60. 2-Octaprenyl-6-methoxy-benzoquinol methylase, EC 2.1.1.201
   2-Octaprenyl-6-methoxy-1,4-benzoquinol + S-Adenosyl-L-methionine → 2-Octaprenyl-3-methyl-6-methoxy- 1,4-benzoquinol + S-Adenosyl-L-homocysteine + H+  (cytosol)
   Genes: HMPREF0534_RS06200

61. 3-Oxo-pimeloyl-[ACP] methyl ester reductase
   H+ + NADPH + 3-Oxo-pimeloyl-[acyl-carrier protein] methyl ester → 3-Hydroxypimeloyl-[acyl-carrier protein] methyl ester + NADP+  (cytosol)
   Genes: HMPREF0534_RS07370

62. 3-Oxo-pimeloyl-[ACP] methyl ester dehydratase, EC 4.2.1.59
   3-Hydroxypimeloyl-[acyl-carrier protein] methyl ester → Enoylpimeloyl-[acyl-carrier protein] methyl ester + H2O  (cytosol)
   Genes: HMPREF0534_RS07355

63. Enoylpimeloyl-[ACP] methyl ester reductase, EC 1.3.1.10
   Enoylpimeloyl-[acyl-carrier protein] methyl ester + H+ + NADPH → NADP+ + Pimeloyl-[acyl-carrier protein] methyl ester  (cytosol)
   Genes: HMPREF0534_RS07335

64. Pantothenate kinase, EC 2.7.1.33
   ATP + (R)-Pantothenate → D-4'-Phosphopantothenate + ADP + H+  (cytosol)
   Genes: HMPREF0534_RS09245

65. Phosphopantothenate-cysteine ligase, EC 6.3.2.5
   D-4'-Phosphopantothenate + CTP + L-Cysteine → N-((R)-4-Phosphopantothenoyl)-L-cysteine + CMP + H+ + Diphosphate  (cytosol)
   Genes: HMPREF0534_RS08595

66. Phosphopantothenoylcysteine decarboxylase, EC 4.1.1.36
   N-((R)-4-Phosphopantothenoyl)-L-cysteine + H+ → CO2 + Pantetheine 4'-phosphate  (cytosol)
   Genes: HMPREF0534_RS08595

67. Pantetheine-phosphate adenylyltransferase, EC 2.7.7.3
   ATP + H+ + Pantetheine 4'-phosphate ⇌ Dephospho-CoA + Diphosphate  (cytosol)
   Genes: HMPREF0534_RS05175

68. Dephospho-CoA kinase, EC 2.7.1.24
   ATP + Dephospho-CoA → ADP + CoA + H+  (cytosol)
   Genes: HMPREF0534_RS03935

69. Triphosphoribosyl-dephospho-CoA synthase, EC 2.4.2.52
   ATP + Dephospho-CoA → 2'-(5''-triphosphoribosyl)-3'-dephospho-CoA + Adenine  (cytosol)
   Genes: HMPREF0534_RS03325

70. Pyridoxal 5-phosphate phosphatase, EC 3.1.3.74
   H2O + Pyridoxal 5'-phosphate → Phosphate + Pyridoxal  (cytosol)
   Genes: b0766_missing or b0446_missing or b3826_missing or HMPREF0534_RS07505

71. Riboflavin kinase, EC 2.7.1.26
   ATP + Riboflavin → ADP + FMN + H+  (cytosol)
   Genes: lp_0850_missing or HMPREF0534_RS04870

72. FMN adenylyltransferase, EC 2.7.7.2
   ATP + FMN + H+ → FAD + Diphosphate  (cytosol)
   Genes: HMPREF0534_RS04870 or lp_0850_missing

73. FMN reductase, EC 1.5.1.-, 1.5.1.36, 1.5.1.39, 1.5.1.41, 1.5.1.42
   FMN + H+ + NADH ⇌ Reduced FMN + NAD+  (cytosol)
   Genes: HMPREF0534_RS00595

74. O-succinylbenzoate-CoA ligase, EC 6.2.1.26
   ATP + CoA + O-Succinylbenzoate → AMP + Diphosphate + O-Succinylbenzoyl-CoA  (cytosol)
   Genes: HMPREF0534_RS08210

75. 1,4-dihydroxy-2-napthoyl-CoA synthase
   H+ + O-Succinylbenzoyl-CoA → 1,4-dihydroxy-2-napthoyl-CoA + H2O  (cytosol)
   Genes: HMPREF0534_RS08205

76. Naphthoate synthase, EC 4.1.3.36
   O-Succinylbenzoyl-CoA → CoA + 1,4-Dihydroxy-2-naphthoate  (cytosol)
   Genes: HMPREF0534_RS08205

77. Threonine-phosphate decarboxylase (EC 4.1.1.81)
   H+ + L-Threonine phosphate → D-1-Aminopropan-2-ol O-phosphate + CO2  (cytosol)
   Genes: HMPREF0534_RS00605

78. Tungsten pterin cofactor synthase
   2 H+ + Adenylated molybdopterin + Tungstate → AMP + Copper + H2O + Tungsten binding cofactor  (cytosol)
   Genes: HMPREF0534_RS07465

79. Tungsten bispterin cofactor synthase
   Adenylated molybdopterin + Tungsten binding cofactor → AMP + Tungsten bispterin cofactor + Copper  (cytosol)
   Genes: HMPREF0534_RS07465

80. Glutamate-1-semialdehyde aminotransferase, EC 5.4.3.8
   L-Glutamate 1-semialdehyde ⇌ 5-Amino-4-oxopentanoate  (cytosol)
   Genes: HMPREF0534_RS00720

81. Porphobilinogen synthase, EC 4.2.1.24
   2 5-Amino-4-oxopentanoate → 2 H2O + H+ + Porphobilinogen  (cytosol)
   Genes: HMPREF0534_RS00715

82. Hydroxymethylbilane synthase, EC 2.5.1.61, 4.3.1.8
   H2O + 4 Porphobilinogen → Hydroxymethylbilane + 4 Ammonium  (cytosol)
   Genes: HMPREF0534_RS00710

83. uroporphyrinogen-III synthase, EC 4.2.1.75
   Hydroxymethylbilane → H2O + Uroporphyrinogen III  (cytosol)
   Genes: HMPREF0534_RS00740

84. Uroporphyrinogen methyltransferase, EC 2.1.1.107
   2 S-Adenosyl-L-methionine + Uroporphyrinogen III → 2 S-Adenosyl-L-homocysteine + Dihydrosirohydrochlorin + H+  (cytosol)
   Genes: HMPREF0534_RS00660

85. Sirohydrochlorin dehydrogenase (NAD), EC 1.3.1.76
   Dihydrosirohydrochlorin + NAD+ → H+ + NADH + Sirohydrochlorin  (cytosol)
   Genes: HMPREF0534_RS00660 or HMPREF0534_RS00700

86. Sirohydrochlorin ferrochelatase, EC 4.99.1.4
   Fe2+ + Sirohydrochlorin → 3 H+ + Siroheme  (cytosol)
   Genes: HMPREF0534_RS00660

87. Glutamyl-tRNA reductase, EC 1.2.1.70
   L-Glutamyl-tRNA(Glu) + H+ + NADPH → L-Glutamate 1-semialdehyde + NADP+ + TRNA (Glu)  (cytosol)
   Genes: HMPREF0534_RS00705

88. Glutamyl tRNA synthetase, EC 6.1.1, 6.1.1.17, 6.1.1.24
   ATP + L-Glutamate + TRNA (Glu) → AMP + L-Glutamyl-tRNA(Glu) + H+ + Diphosphate  (cytosol)
   Genes: HMPREF0534_RS09400

89. SUF [2Fe-2S] regeneration
   [2Fe-1S] desulfurated iron-sulfur cluster + ATP + H2O + SufBCD scaffold complex + SufSE with bound sulfur → ADP + 5 H+ + Phosphate + SufBCD with bound [2Fe-2S] cluster + SufSE sulfur acceptor complex  (cytosol)
   Genes: b1681_missing and b1679_missing and HMPREF0534_RS08240 and HMPREF0534_RS08230 and HMPREF0534_RS08250

90. SUF [2Fe-2S] Synthesis II
   ATP + FADH2 + 2 Fe2+ + H2O + SufBCD with bound [2Fe-2S] cluster + 2 SufSE with bound sulfur → ADP + FAD + 7 H+ + Phosphate + SufBCD with two bound [2Fe-2S] clusters + 2 SufSE sulfur acceptor complex  (cytosol)
   Genes: HMPREF0534_RS08230 and HMPREF0534_RS08250 and HMPREF0534_RS08240 and b1681_missing and b1679_missing

91. SUF [4Fe-4S] Reduction
   FADH2 + 2 H+ + SufBCD with two bound [2Fe-2S] clusters → FAD + SufBCD with bound [4Fe-4S] cluster  (cytosol)
   Genes: b1681_missing and HMPREF0534_RS08230 and HMPREF0534_RS08250

92. SUF [4Fe-4S] Transfer
   4 H+ + SufBCD with bound [4Fe-4S] cluster → [4Fe-4S] iron-sulfur cluster + SufBCD scaffold complex  (cytosol)
   Genes: b1684_missing and HMPREF0534_RS08230 and b1681_missing and HMPREF0534_RS08250

93. SUF [2Fe-2S] Synthesis
   ATP + FADH2 + 2 Fe2+ + H2O + SufBCD scaffold complex + 2 SufSE with bound sulfur → ADP + FAD + 7 H+ + Phosphate + SufBCD with bound [2Fe-2S] cluster + 2 SufSE sulfur acceptor complex  (cytosol)
   Genes: HMPREF0534_RS08230 and HMPREF0534_RS08250 and HMPREF0534_RS08240 and b1681_missing and b1679_missing

94. SUF [2Fe-2S] Transfer
   4 H+ + SufBCD with bound [2Fe-2S] cluster → [2Fe-2S] iron-sulfur cluster + SufBCD scaffold complex  (cytosol)
   Genes: b1684_missing and HMPREF0534_RS08230 and b1681_missing and HMPREF0534_RS08250

95. SUF Cysteine desulfuration
   L-Cysteine + SufSE sulfur acceptor complex → L-Alanine + SufSE with bound sulfur  (cytosol)
   Genes: HMPREF0534_RS08240 and b1679_missing

Subsystem: Cofactor and Prosthetic Group Biosynthesis